Transport [c, lp] in Saccharomyces cerevisiae S288C
Subsystem of Model Exported from COBRA Toolbox (hongzhonglu/yeast_GEM_multi_omics_analysis), a genome-scale metabolic model of Saccharomyces cerevisiae S288C. It holds 34 reactions.

1. ergosterol transport (r_1759)
   ergosterol (s_0666) <-> ergosterol (s_0669)  (cytoplasm)

2. H+ diffusion (r_1827)
   H+ (s_0794) <-> H+ (s_0798)  (cytoplasm)

3. coenzyme A: cytoplasm to LP (r_2125)
   coenzyme A (s_0529) <-> coenzyme A (s_0531)  (cytoplasm)
   Note: MetaNetX ID curated (PR #220)

4. hexadecanoate (n-C16:0) transport, cytoplasm-lipid particle (r_3571)
   palmitate (s_1286) <-> palmitate (s_2846)  (cytoplasm)

5. hexadecenoate (n-C16:1) transport, cytoplasm-lipid particle (r_3572)
   palmitoleate (s_1293) <-> palmitoleate (s_2848)  (cytoplasm)

6. octadecanoate (n-C18:0) transport, cytoplasm-lipid particle (r_3573)
   stearate (s_1449) <-> stearate (s_2850)  (cytoplasm)

7. octadecenoate (n-C18:1) transport, cytoplasm-lipid particle (r_3574)
   oleate (s_1260) <-> oleate (s_2852)  (cytoplasm)

8. lauroyl-CoA transport, cytoplasm-lipid particle (r_3575)
   lauroyl-CoA (s_1073) <-> lauroyl-CoA (s_2843)  (cytoplasm)

9. myristoyl-CoA transport, cytoplasm-lipid particle (r_3576)
   myristoyl-CoA (s_1176) <-> myristoyl-CoA (s_2845)  (cytoplasm)

10. palmitoyl-CoA transport, cytoplasm-lipid particle (r_3577)
   palmitoyl-CoA (s_1302) <-> palmitoyl-CoA (s_2847)  (cytoplasm)

11. palmitoleoyl-CoA transport, cytoplasm-lipid particle (r_3578)
   palmitoleoyl-CoA(4-) (s_2877) <-> palmitoleoyl-CoA(4-) (s_2849)  (cytoplasm)

12. stearoyl-CoA transport, cytoplasm-lipid particle (r_3579)
   stearoyl-CoA (s_1454) <-> stearoyl-CoA (s_2851)  (cytoplasm)

13. oleoyl-CoA transport, cytoplasm-lipid particle (r_3580)
   oleoyl-CoA (s_1262) <-> oleoyl-CoA (s_2853)  (cytoplasm)

14. glycerol 3-phosphate transport, cytoplasm-lipid particle (r_3581)
   glycerol 3-phosphate (s_0767) <-> glycerol 3-phosphate (s_0769)  (cytoplasm)

15. dihydroxyacetone phosphate transport, cytoplasm-lipid particle (r_3582)
   dihydroxyacetone phosphate (s_0629) <-> dihydroxyacetone phosphate (s_0631)  (cytoplasm)

16. NADPH transport, cytoplasm-lipid particle (r_3583)
   NADPH (s_1212) <-> NADPH (s_2952)  (cytoplasm)

17. NADP(+) transport, cytoplasm-lipid particle (r_3584)
   NADP(+) (s_1207) <-> NADP(+) (s_2953)  (cytoplasm)

18. ATP transport, cytoplasm-lipid particle (r_3585)
   ATP (s_0434) <-> ATP (s_2840)  (cytoplasm)

19. AMP transport, cytoplasm-lipid particle (r_3586)
   AMP (s_0423) <-> AMP (s_2842)  (cytoplasm)

20. diphosphate transport, cytoplasm-lipid particle (r_3587)
   diphosphate (s_0633) <-> diphosphate (s_0635)  (cytoplasm)

21. diglyceride (1-16:0, 2-16:1) transport, cytoplasm-lipid particle (r_3588)
   diglyceride (1-16:0, 2-16:1) (s_3497) <-> diglyceride (1-16:0, 2-16:1) (s_3043)  (cytoplasm)

22. diglyceride (1-16:1, 2-16:1) transport, cytoplasm-lipid particle (r_3589)
   diglyceride (1-16:1, 2-16:1) (s_3500) <-> diglyceride (1-16:1, 2-16:1) (s_3047)  (cytoplasm)

23. diglyceride (1-18:0, 2-16:1) transport, cytoplasm-lipid particle (r_3590)
   diglyceride (1-18:0, 2-16:1) (s_3502) <-> diglyceride (1-18:0, 2-16:1) (s_3051)  (cytoplasm)

24. diglyceride (1-18:1, 2-16:1) transport, cytoplasm-lipid particle (r_3591)
   diglyceride (1-18:1, 2-16:1) (s_3504) <-> diglyceride (1-18:1, 2-16:1) (s_3055)  (cytoplasm)

25. diglyceride (1-16:0, 2-18:1) transport, cytoplasm-lipid particle (r_3592)
   diglyceride (1-16:0, 2-18:1) (s_3506) <-> diglyceride (1-16:0, 2-18:1) (s_3045)  (cytoplasm)

26. diglyceride (1-16:1, 2-18:1) transport, cytoplasm-lipid particle (r_3593)
   diglyceride (1-16:1, 2-18:1) (s_3508) <-> diglyceride (1-16:1, 2-18:1) (s_3049)  (cytoplasm)

27. diglyceride (1-18:0, 2-18:1) transport, cytoplasm-lipid particle (r_3594)
   diglyceride (1-18:0, 2-18:1) (s_3510) <-> diglyceride (1-18:0, 2-18:1) (s_3053)  (cytoplasm)

28. diglyceride (1-18:1, 2-18:1) transport, cytoplasm-lipid particle (r_3595)
   diglyceride (1-18:1, 2-18:1) (s_3512) <-> diglyceride (1-18:1, 2-18:1) (s_3057)  (cytoplasm)

29. H2O transport, cytoplasm-lipid particle (r_3596)
   H2O (s_0803) <-> H2O (s_3657)  (cytoplasm)

30. glycerol transport, lipid particle-cytoplasm (r_3597)
   glycerol (s_3684) <-> glycerol (s_0765)  (cytoplasm)

31. docosanoyl-CoA transport, lipid particle-cytoplasm (r_3598)
   docosanoyl-CoA (s_2872) <-> docosanoyl-CoA (s_2880)  (cytoplasm)

32. tetracosanoyl-CoA transport, lipid particle-cytoplasm (r_3599)
   tetracosanoyl-CoA (s_2874) <-> tetracosanoyl-CoA (s_1479)  (cytoplasm)

33. hexacosanoyl-CoA transport, lipid particle-cytoplasm (r_3600)
   hexacosanoyl-CoA (s_2876) <-> hexacosanoyl-CoA (s_0816)  (cytoplasm)

34. farnesyl diphosphate transport (r_4604)
   farnesyl diphosphate (s_0190) <-> farnesyl diphosphate (s_0692)  (cytoplasm)